One subsystem of BiGGr 562_45705, a genome-scale metabolic model of Escherichia coli (genome 562.45705): 5 reactions and 4 genes.
The model file names no subsystems; reactions are grouped by the subsystem or pathway that their identifiers have in BiGG, VMH, KEGG or MetaCyc, so a group may be only a fragment of its pathway.

reaction | equation | compartment | EC | gene rule | PMID
glycerate kinase | ATP(4-) + D-glycerate → 3-phosphonato-D-glycerate(3-) + ADP(3-) + hydron | cytosol | 2.7.1.31 | OOMANIEK_01876 | -
glyoxalate carboligase | 2 glyoxylate + hydron → 2-hydroxy-3-oxopropanoate + CO2 | cytosol | 4.1.1.47 | OOMANIEK_01869 | -
Glycolate dehydrogenase (NAD) | glyoxylate + hydron + NADH(2-) → glycolate + NAD(1-) | cytosol | 1.1.1.26, 1.1.1.29, 1.1.1.79 | OOMANIEK_00726 or OOMANIEK_02585 | -
Glycolate dehydrogenase (NADP) | glyoxylate + hydron + NADPH(4-) → glycolate + NADP(3-) | cytosol | 1.1.1.79 | OOMANIEK_02585 or OOMANIEK_00726 | -
Dehydroglycine Hydratase | dehydroglycinate + H2O + hydron → glyoxylate + ammonium | cytosol | - | none (spontaneous) | -

Genes: OOMANIEK_01869, OOMANIEK_00726, OOMANIEK_02585, OOMANIEK_01876

Subsystem: Glyoxylate Metabolism